Glycosaminoglycan degradation in Paenibacillus mucilaginosus 3016
Subsystem of Path2Models BMID000000141489, a genome-scale metabolic model of Paenibacillus mucilaginosus 3016. It holds 1 reaction and 3 genes.
The model assigns no subsystems; reactions are grouped by the KEGG pathway of their KEGG reaction, so a group may be only a fragment of its pathway. Arrows are two-way because the pipeline did not curate directions.

1. MNXR17580_i, EC 3.2.1.31
   H2O + MNXM9339 <-> D-glucopyranuronate + MNXM9322  (intracellular)
   Genes: PM3016_2029 or PM3016_3523 or PM3016_3701

Genes: PM3016_2029, PM3016_3523, PM3016_3701